A KEGG organism pathway
Organism: Flavobacterium psychrophilum FPG3 (Prokaryotes > Bacteria > Bacteroidota > Flavobacterium)
The steps and any description are KEGG's general ones. This genome's genes are matched to them by orthology.
Only part of this genome's gene assignments is listed here.

[Reactions]
* 2,5-Diamino-6-(5-phospho-D-ribosylamino)pyrimidin-4(3H)-one => 5-Amino-6-(5'-phosphoribosylamino)uracil. 2,5-Diamino-6-(5-phospho-D-ribosylamino)pyrimidin-4(3H)-one + H2O <=> 5-Amino-6-(5'-phosphoribosylamino)uracil + Ammonia (R03459, EC 3.5.4.26). Catalysed by diaminohydroxyphosphoribosylaminopyrimidine deaminase / 5-amino-6-(5-phosphoribosylamino)uracil reductase: FPG3_07845.
* 5-Amino-6-(5'-phosphoribosylamino)uracil => 5-Amino-6-(5'-phospho-D-ribitylamino)uracil. 5-Amino-6-(5'-phospho-D-ribitylamino)uracil + NADP+ <=> 5-Amino-6-(5'-phosphoribosylamino)uracil + NADPH + H+ (R03458, EC 1.1.1.193). Catalysed by diaminohydroxyphosphoribosylaminopyrimidine deaminase / 5-amino-6-(5-phosphoribosylamino)uracil reductase: FPG3_07845.
* Riboflavin => FMN. ATP + Riboflavin <=> ADP + FMN (R00549, EC 2.7.1.26). Catalysed by riboflavin kinase / FMN adenylyltransferase: FPG3_01270.
* FMN => FAD. ATP + FMN <=> Diphosphate + FAD (R00161, EC 2.7.7.2). Catalysed by riboflavin kinase / FMN adenylyltransferase: FPG3_01270.

This pathway is Riboflavin metabolism - Flavobacterium psychrophilum FPG3.
KEGG pathway fpo00740
Class: Metabolism > Metabolism of cofactors and vitamins
